One subsystem of 61171.3 (emmamglass/ProbioticsAndWomensHealth), a genome-scale metabolic model of Holdemania filiformis: 16 reactions and 15 genes.
The model file names no subsystems; reactions are grouped by the subsystem or pathway that their identifiers have in BiGG, VMH, KEGG or MetaCyc, so a group may be only a fragment of its pathway.
Gene identifiers with a prefix, such as pbh:AAW51_2872, appear to be sequence matches in KEGG and can belong to other species.

1. Phosphatidylcholine phosphatidohydrolase, EC 3.1.4.4
   Lecithin + H2O ⇌ Choline + H+ + 1,2-diacyl-sn-glycerol 3-phosphate  (cytosol)
   Genes: pbh:AAW51_2872

2. CTP:phosphatidate cytidyltransferase, EC 2.7.7.41
   1,2-diacyl-sn-glycerol 3-phosphate + CTP ⇌ CDP-diacylglycerol + PPi  (cytosol)
   Genes: erb:A4V01_11825

3. CDPdiacylglycerol:sn-glycerol-3-phosphate 3-phosphatidyltransferase, EC 2.7.8.5
   Glycerol-3-phosphate + CDP-diacylglycerol ⇌ CMP + H+ + Phosphatidylglycerophosphate  (cytosol)
   Genes: erd:G7062_06685

4. Phosphatidylglycerophosphate phosphohydrolase, EC 3.1.3.27
   Phosphatidylglycerophosphate + H2O ⇌ Phosphate + Phosphatidylglycerol  (cytosol)
   Genes: cbut:ATN24_00355

5. cardiolipin synthase, EC 2.7.8.-
   2 Phosphatidylglycerol ⇌ Cardiolipin + Glycerol  (cytosol)
   Genes: anr:Ana3638_18280 or ciu:G4D55_15825 or xph:XppCFBP6546_13635 or csep:CP523_07045

6. Phosphatidylethanolamine phosphatidohydrolase, EC 3.1.4.4
   Phosphatidylethanolamine + H2O ⇌ H+ + Aminoethanol + 1,2-diacyl-sn-glycerol 3-phosphate  (cytosol)
   Genes: pbh:AAW51_2872

7. Phsophatidyl-L-serine carboxy-lyase, EC 4.1.1.65
   ps_BS + H+ ⇌ CO2 + Phosphatidylethanolamine  (cytosol)
   Genes: lbl:LBL_1850

8. L-2-Lysophosphatidylethanolamine aldehydohydrolase, EC 3.1.1.5
   L-1-Lysophosphatidylethanolamine + H2O ⇌ Glycerophosphoethanolamine + Carboxylic acid + H+  (cytosol)
   Genes: rhg:EXZ61_03770

9. 1-Acyl-sn-glycero-3-phosphoethanolamine aldehydohydrolase, EC 3.1.1.5
   L-2-Lysophosphatidylethanolamine + H2O ⇌ Carboxylic acid + H+ + Glycerophosphoethanolamine  (cytosol)
   Genes: rhg:EXZ61_03770

10. 2-Lysophosphatidylcholine Acylhydrolase, EC 3.1.1.5
   2-Lysolecithin + H2O ⇌ Carboxylic acid + H+ + Glycerophosphocholine  (cytosol)
   Genes: rhg:EXZ61_03770

11. 2-Acyl-sn-glycero-3-phosphocholine acylhydrolase, EC 3.1.1.5
   3-Lysolecithin + H2O ⇌ Glycerophosphocholine + Fatty acid + H+  (cytosol)
   Genes: rhg:EXZ61_03770

12. Sn-Glycero-3-Phosphocholine Glycerophosphohydrolase, EC 3.1.4.2, 3.1.4.46
   H2O + Glycerophosphocholine → H+ + Glycerol-3-phosphate + Choline  (cytosol)
   Genes: coh:EAV92_14190 or euz:DVS28_a5011 or erm:EYR00_14620

13. 1.1.1.8-RXN, EC 1.1.1.94
   Glycerol-3-phosphate + NAD ⇌ NADH + H+ + Glycerone-phosphate  (cytosol)
   Genes: eio:H9L01_08580

14. Glycerol-3-Phosphate Dehydrogenase (Nad(P)+)-(Nadp), EC 1.1.1.94
   NADP + Glycerol-3-phosphate ⇌ NADPH + H+ + Glycerone-phosphate  (cytosol)
   Genes: eio:H9L01_08580

15. CTP:sn-glycerol-3-phosphate cytidylyltransferase, EC 2.7.7.39
   CTP + Glycerol-3-phosphate ⇌ CDPglycerol + PPi  (cytosol)
   Genes: lcy:LC20004_14045

16. Glycerophosphodiester phosphodiesterase (Glycerophosphoethanolamine), EC 3.1.4.2, 3.1.4.46
   H2O + Glycerophosphoethanolamine → H+ + Glycerol-3-phosphate + Aminoethanol  (cytosol)
   Genes: coh:EAV92_14190 or euz:DVS28_a5011 or erm:EYR00_14620

Subsystem: Glycerophospholipid metabolism